guanosine nucleotides degradation III in an organism or community that the file does not name
Subsystem of filtered-Reactions.tbl (DriesClose/Validation-PaRMMoSaHN), a genome-scale metabolic model of an organism or community that the file does not name. It holds 26 reactions and 4 genes.

reaction | equation | compartment | EC | gene rule | PMID
rxn00132_c0: Adenosine 5'-monophosphate phosphohydrolase | H2O + AMP → Phosphate + Adenosine | cytosol | 3.1.3.5 | MAHDIM_06510 or MAHDIM_08245 | -
rxn01138_c0: Adenosine:phosphate alpha-D-ribosyltransferase | Phosphate + Adenosine ⇌ Adenine + Ribose 1-phosphate | cytosol | 2.4.2.1 | MAHDIM_05750 | -
rxn01859_c0: Deoxyadenosine:orthophosphate ribosyltransferase | Phosphate + Deoxyadenosine ⇌ Adenine + deoxyribose-1-phosphate | cytosol | 2.4.2.1 | MAHDIM_05750 | -
rxn01446_c0: Deoxyguanosine:orthophosphate ribosyltransferase | Phosphate + Deoxyguanosine ⇌ Guanine + deoxyribose-1-phosphate | cytosol | 2.4.2.2, 2.4.2.4 | MAHDIM_05750 or MAHDIM_07850 | -
rxn01548_c0: guanosine:phosphate alpha-D-ribosyltransferase | Phosphate + Guanosine ⇌ Ribose 1-phosphate + Guanine | cytosol | 2.4.2.1 | MAHDIM_05750 | -
rxn01358_c0: inosine:phosphate alpha-D-ribosyltransferase | Phosphate + Inosine ⇌ Ribose 1-phosphate + HYXN | cytosol | 2.4.2.1 | MAHDIM_05750 | -
rxn01985_c0: Deoxyinosine:orthophosphate ribosyltransferase | Phosphate + Deoxyinosine ⇌ HYXN + deoxyribose-1-phosphate | cytosol | 2.4.2.2, 2.4.2.4 | MAHDIM_05750 or MAHDIM_07850 | -
rxn01799_c0: deoxyuridine:orthophosphate 2-deoxy-D-ribosyltransferase | Phosphate + Deoxyuridine ⇌ Uracil + deoxyribose-1-phosphate | cytosol | 2.4.2.2, 2.4.2.4 | MAHDIM_05750 or MAHDIM_07850 | -
rxn01684_c0: purine-nucleoside:phosphate ribosyltransferase | Phosphate + Nebularine ⇌ Ribose 1-phosphate + Purine | cytosol | 2.4.2.1 | MAHDIM_05750 | -
rxn00363_c0: Cytidine-5'-monophosphate phosphohydrolase | H2O + CMP → Phosphate + Cytidine | cytosol | 3.1.3.5 | MAHDIM_06510 or MAHDIM_08245 | -
rxn00708_c0: Uridine 5'-monophosphate phosphohydrolase | H2O + UMP → Phosphate + Uridine | cytosol | 3.1.3.5 | MAHDIM_06510 or MAHDIM_08245 | -
rxn00831_c0: Inosine 5'-monophosphate phosphohydrolase | H2O + IMP → Phosphate + Inosine | cytosol | 3.1.3.5 | MAHDIM_06510 or MAHDIM_08245 | -
rxn00913_c0: Guanosine 5'-monophosphate phosphohydrolase | H2O + GMP → Phosphate + Guanosine | cytosol | 3.1.3.5 | MAHDIM_06510 or MAHDIM_08245 | -
rxn01145_c0: Thymidylate 5'-phosphohydrolase | H2O + dTMP → Phosphate + Thymidine | cytosol | 3.1.3.5 | MAHDIM_06510 or MAHDIM_08245 | -
rxn01218_c0: 2'-Deoxycytidine 5'-monophosphate phosphohydrolase | H2O + dCMP → Phosphate + Deoxycytidine | cytosol | 3.1.3.5 | MAHDIM_06510 or MAHDIM_08245 | -
rxn01445_c0: 2'-Deoxyguanosine 5'-monophosphate phosphohydrolase | H2O + dGMP → Phosphate + Deoxyguanosine | cytosol | 3.1.3.5 | MAHDIM_06510 or MAHDIM_08245 | -
rxn01507_c0: 2'-Deoxyadenosine 5'-monophosphate phosphohydrolase | H2O + dAMP → Phosphate + Deoxyadenosine | cytosol | 3.1.3.5 | MAHDIM_06510 or MAHDIM_08245 | -
rxn01521_c0: 2'-Deoxyuridine 5'-monophosphate phosphohydrolase | H2O + dUMP → Phosphate + Deoxyuridine | cytosol | 3.1.3.5 | MAHDIM_06510 or MAHDIM_08245 | -
rxn01670_c0: Nicotinamide ribonucleotide phosphohydrolase | H2O + Nicotinamide ribonucleotide → Phosphate + N-Ribosylnicotinamide | cytosol | 3.1.3.5 | MAHDIM_06510 or MAHDIM_08245 | -
rxn01646_c0: N-Ribosylnicotinamide:orthophosphate ribosyltransferase | Phosphate + N-Ribosylnicotinamide → H+ + Ribose 1-phosphate + Nicotinamide | cytosol | 2.4.2.1 | MAHDIM_05750 | -
rxn01961_c0: Xanthosine 5'-phosphate phosphohydrolase | H2O + XMP → Phosphate + Xanthosine | cytosol | 3.1.3.5 | MAHDIM_06510 or MAHDIM_08245 | -
rxn01649_c0: Xanthosine:orthophosphate ribosyltransferase | Phosphate + Xanthosine → Ribose 1-phosphate + XAN | cytosol | 2.4.2.1 | MAHDIM_05750 | -
rxn02400_c0: Nicotinate D-ribonucleotide phosphohydrolase | H2O + Nicotinate ribonucleotide → Phosphate + Nicotinate D-ribonucleoside | cytosol | 3.1.3.5 | MAHDIM_06510 or MAHDIM_08245 | -
rxn01647_c0: Nicotinate D-ribonucleoside:orthophosphate ribosyltransferase | Phosphate + Nicotinate D-ribonucleoside → H+ + Ribose 1-phosphate + Niacin | cytosol | 2.4.2.1 | MAHDIM_05750 | -
rxn05050_c0: 5'-ribonucleotide phosphohydrolase | H2O + 5'-Ribonucleotide → Phosphate + H+ + Ribonucleoside | cytosol | 3.1.3.5 | MAHDIM_06510 or MAHDIM_08245 | -
rxn09010_c0: 5'-nucleotidase (dIMP) | H2O + dIMP → Phosphate + Deoxyinosine | cytosol | 3.1.3.5 | MAHDIM_06510 or MAHDIM_08245 | -